Fatty acid elongation in Escherichia coli O127:H6 (strain E2348/69 / EPEC)
Subsystem of Path2Models BMID000000140531, a genome-scale metabolic model of Escherichia coli O127:H6 (strain E2348/69 / EPEC). It holds 25 reactions and 14 genes.
The model assigns no subsystems; reactions are grouped by the KEGG pathway of their KEGG reaction, so a group may be only a fragment of its pathway. Arrows are two-way because the pipeline did not curate directions.

- CoA + 3-oxohexanoyl-CoA <=> acetyl-CoA(4-) + butanoyl-CoA in the intracellular. butanoyl-CoA:acetyl-CoA C-butanoyltransferase (EC 2.3.1.155, 2.3.1.16, 2.3.1.9), encoded by E2348C_2369 or E2348C_3115 or E2348C_2481 or E2348C_4157.
- CoA + 3-oxooctanoyl-CoA <=> acetyl-CoA(4-) + hexanoyl-CoA in the intracellular. Hexanoyl-CoA:acetyl-CoA C-acyltransferase (EC 2.3.1.155, 2.3.1.16, 2.3.1.9), encoded by E2348C_2481 or E2348C_4157.
- CoA + 3-oxodecanoyl-CoA <=> acetyl-CoA(4-) + octanoyl-CoA(4-) in the intracellular. Octanoyl-CoA:acetyl-CoA C-acyltransferase (EC 2.3.1.155, 2.3.1.16, 2.3.1.9), encoded by E2348C_2481 or E2348C_4157.
- CoA + 3-oxolauroyl-CoA <=> acetyl-CoA(4-) + decanoyl-CoA in the intracellular. Decanoyl-CoA:acetyl-CoA C-acyltransferase (EC 2.3.1.155, 2.3.1.16, 2.3.1.9), encoded by E2348C_2481 or E2348C_4157.
- CoA + 3-oxotetradecanoyl-CoA <=> acetyl-CoA(4-) + lauroyl-CoA(4-) in the intracellular. Lauroyl-CoA:acetyl-CoA C-acyltransferase (EC 2.3.1.155, 2.3.1.16, 2.3.1.9), encoded by E2348C_2481 or E2348C_4157.
- CoA + 3-oxopalmitoyl-CoA(4-) <=> acetyl-CoA(4-) + myristoyl-CoA(4-) in the intracellular. myristoyl-CoA:acetylCoA C-myristoyltransferase (EC 2.3.1.155, 2.3.1.16, 2.3.1.9), encoded by E2348C_2481 or E2348C_4157.
- H(+) + NADPH + trans-tetradec-2-enoyl-CoA <=> myristoyl-CoA(4-) + NADP(+) in the intracellular. trans-Tetradec-2-enoyl-CoA reductase (EC 1.3.1.38, 1.3.1.8), encoded by E2348C_0218.
- H(+) + (E)-hexadec-2-enoyl-CoA + NADPH <=> NADP(+) + palmitoyl-CoA in the intracellular. hexadecanoyl-CoA:NADP+ trans-2-oxidoreductase (EC 1.3.1.38, 1.3.1.8), encoded by E2348C_0218.
- H(+) + NADPH + trans-dodec-2-enoyl-CoA(4-) <=> lauroyl-CoA(4-) + NADP(+) in the intracellular. trans-Dodec-2-enoyl-CoA reductase (EC 1.3.1.38, 1.3.1.8), encoded by E2348C_0218.
- H(+) + trans-dec-2-enoyl-CoA + NADPH <=> decanoyl-CoA + NADP(+) in the intracellular. trans-Dec-2-enoyl-CoA reductase (EC 1.3.1.38, 1.3.1.8), encoded by E2348C_0218.
- H(+) + NADPH + trans-oct-2-enoyl-CoA <=> octanoyl-CoA(4-) + NADP(+) in the intracellular. trans-Oct-2-enoyl-CoA reductase (EC 1.3.1.38, 1.3.1.8), encoded by E2348C_0218.
- H(+) + NADPH + trans-hex-2-enoyl-CoA <=> NADP(+) + hexanoyl-CoA in the intracellular. trans-Hex-2-enoyl-CoA reductase (EC 1.3.1.38, 1.3.1.8), encoded by E2348C_0218.
- H2O + palmitoyl-CoA <=> H(+) + palmitate + CoA in the intracellular. Palmitoyl-CoA hydrolase (EC 3.1.2.2, 3.1.2.22), encoded by E2348C_1380 or E2348C_0387 or E2348C_0433 or E2348C_1928 or MetaCyc_GJAO_642_MONOMER or MetaCyc_GJAO_1424_MONOMER or MetaCyc_GJAO_2487_MONOMER.
- H(+) + NADH(2-) + 3-oxohexanoyl-CoA <=> (S)-3-hydroxyhexanoyl-CoA + NAD(+) in the intracellular. (S)-hydroxyhexanoyl-CoA:NAD+ oxidoreductase (EC 1.1.1.211, 1.1.1.35), encoded by E2348C_2480 or E2348C_4158.
- H2O + trans-hex-2-enoyl-CoA <=> (S)-3-hydroxyhexanoyl-CoA in the intracellular. (S)-Hydroxyhexanoyl-CoA hydro-lyase (EC 4.2.1.-, 4.2.1.17, 4.2.1.74), encoded by E2348C_2480 or E2348C_4158.
- H(+) + NADH(2-) + 3-oxooctanoyl-CoA <=> (S)-3-hydroxyoctanoyl-CoA + NAD(+) in the intracellular. (S)-hydroxyoctanoyl-CoA:NAD+ oxidoreductase (EC 1.1.1.211, 1.1.1.35), encoded by E2348C_2480 or E2348C_4158.
- H2O + trans-oct-2-enoyl-CoA <=> (S)-3-hydroxyoctanoyl-CoA in the intracellular. (S)-Hydroxyoctanoyl-CoA hydro-lyase (EC 4.2.1.17, 4.2.1.74), encoded by E2348C_2480 or E2348C_4158.
- H(+) + NADH(2-) + 3-oxodecanoyl-CoA <=> (S)-3-hydroxydecanoyl-CoA + NAD(+) in the intracellular. (S)-hydroxydecanoyl-CoA:NAD+ oxidoreductase (EC 1.1.1.211, 1.1.1.35), encoded by E2348C_2480 or E2348C_4158.
- H2O + trans-dec-2-enoyl-CoA <=> (S)-3-hydroxydecanoyl-CoA in the intracellular. (S)-Hydroxydecanoyl-CoA hydro-lyase (EC 4.2.1.17, 4.2.1.74), encoded by E2348C_2480 or E2348C_4158.
- H(+) + NADH(2-) + 3-oxolauroyl-CoA <=> (S)-3-hydroxylauroyl-CoA + NAD(+) in the intracellular. (S)-3-hydroxydodecanoyl-CoA:NAD+ oxidoreductase (EC 1.1.1.211, 1.1.1.35), encoded by E2348C_2480 or E2348C_4158.
- H2O + trans-dodec-2-enoyl-CoA(4-) <=> (S)-3-hydroxylauroyl-CoA in the intracellular. (S)-3-Hydroxydodecanoyl-CoA hydro-lyase (EC 4.2.1.17, 4.2.1.74), encoded by E2348C_2480 or E2348C_4158.
- H(+) + NADH(2-) + 3-oxotetradecanoyl-CoA <=> (S)-3-hydroxytetradecanoyl-CoA + NAD(+) in the intracellular. (S)-3-Hydroxytetradecanoyl-CoA:NAD+ oxidoreductase (EC 1.1.1.211, 1.1.1.35), encoded by E2348C_2480 or E2348C_4158.
- H2O + trans-tetradec-2-enoyl-CoA <=> (S)-3-hydroxytetradecanoyl-CoA in the intracellular. (S)-3-Hydroxytetradecanoyl-CoA hydro-lyase (EC 4.2.1.17, 4.2.1.74), encoded by E2348C_2480 or E2348C_4158.
- H(+) + NADH(2-) + 3-oxopalmitoyl-CoA(4-) <=> NAD(+) + (S)-3-hydroxypalmitoyl-CoA in the intracellular. (S)-3-Hydroxyhexadecanoyl-CoA:NAD+ oxidoreductase (EC 1.1.1.211, 1.1.1.35), encoded by E2348C_2480 or E2348C_4158.
- H2O + (E)-hexadec-2-enoyl-CoA <=> (S)-3-hydroxypalmitoyl-CoA in the intracellular. (S)-3-Hydroxyhexadecanoyl-CoA hydro-lyase (EC 4.2.1.17, 4.2.1.74), encoded by E2348C_2480 or E2348C_4158.